Carotenoid biosynthesis in an organism or community that the file does not name
Subsystem of bg11-EX_photon_e:478.046-treatment_9h_43.5Context_Model (extrevaro/e-merlin), a genome-scale metabolic model of an organism or community that the file does not name. It holds 13 reactions and 7 genes.
The model file names no subsystems; reactions are grouped by the subsystem or pathway that their identifiers have in BiGG, VMH, KEGG or MetaCyc, so a group may be only a fragment of its pathway.

reaction | equation | compartment | EC | gene rule | PMID
Geranylgeranyl-diphosphate geranylgeranyl-diphosphate geranylgeranyltransferase | 2 Geranylgeranyl diphosphate C20H33O7P2 → Diphosphate + Prephytoene diphosphate | cytosol | 2.5.1.32, 2.5.1.99 | SGL_RS08445 | -
Prephytoene diphosphate geranylgeranyl-diphosphategeranylgeranyltransferase | Prephytoene diphosphate → Diphosphate + All-trans-Phytoene | cytosol | - | SGL_RS08445 | -
Phytoene dehydrogenase(2) | NADP+ + All-trans-Phytoene → H+ + NADPH + All-trans-Phytofluene | cytosol | - | SGL_RS08440 | -
Phytofluene dehydrogenase | NAD+ + All-trans-Phytofluene → H+ + NADH + Zeta-Carotene | cytosol | - | SGL_RS08440 | -
Zeta-carotene desaturase | H+ + NADPH + O2 + Zeta-Carotene → 2 H2O + NADP+ + Neurosporene | cytosol | - | SGL_RS11330 and SGL_RS16540 | -
Zeta-carotene desaturase(2) | H+ + NADPH + O2 + Neurosporene → 2 H2O + NADP+ + Lycopene | cytosol | - | SGL_RS11330 and SGL_RS16540 | -
Lycopene cyclase | Lycopene → Gamma-Carotene | cytosol | 5.5.1.19 | SGL_RS12160 | -
Gamma carotene bcyclase | Gamma-Carotene → Beta-Carotene | cytosol | 5.5.1.19 | SGL_RS12160 | -
Beta-carotene hydroxylase | H+ + NADPH + O2 + Beta-Carotene → H2O + NADP+ + Beta-Cryptoxanthin | cytosol | - | SGL_RS06460 | -
Beta-carotene hydroxylase | H+ + NADPH + O2 + Beta-Cryptoxanthin → H2O + NADP+ + Zeaxanthin | cytosol | - | SGL_RS06460 | -
Beta-carotene ketolase | O2 + Beta-Carotene → H2O + Echinenone | cytosol | 1.13.99, 1.14.99 | SGL_RS15345 | -
Phytofluene dehydrogenase(2) | NADP+ + All-trans-Phytofluene → H+ + NADPH + Zeta-Carotene | cytosol | - | SGL_RS08440 | -
Phytoene dehydrogenase | NAD+ + All-trans-Phytoene → H+ + NADH + All-trans-Phytofluene | cytosol | - | SGL_RS08440 | -